One subsystem of iCN718 strain model 470.3348, a genome-scale metabolic model of Acinetobacter baumannii strain 470.3348: 18 reactions and 13 genes.

reaction | equation | compartment | EC | gene rule | PMID
Arginine succinyltransferase | L-Arginine + Succinyl-CoA → CoA + H+ + N2-Succinyl-L-arginine | cytosol | 2.3.1.109 | ABAYE0353 | -
Succinylarginine dihydrolase | 2 H2O + 2 H+ + N2-Succinyl-L-arginine → CO2 + 2 Ammonium + N2-Succinyl-L-ornithine | cytosol | 3.5.3.23 | ABAYE0355 | -
Succinylornithine transaminase | 2-Oxoglutarate + N2-Succinyl-L-ornithine → L-Glutamate + N2-Succinyl-L-glutamate 5-semialdehyde | cytosol | 2.6.1.81 | ABAYE0352 | -
P5CCD | L-Glutamate + H+ + NADH → L-Glutamate 5-semialdehyde + NAD+ + Phosphate | cytosol | - | putA | -
Succinylglutamic semialdehyde dehydrogenase | H2O + NAD+ + N2-Succinyl-L-glutamate 5-semialdehyde → 2 H+ + NADH + N2-Succinyl-L-glutamate | cytosol | 1.2.1.71 | ABAYE0354 | -
Succinylglutamate desuccinylase | H2O + N2-Succinyl-L-glutamate → L-Glutamate + Succinate | cytosol | 3.5.1.96 | ABAYE0356 | -
Arginyl-tRNA synthetase | L-Arginine + ATP C10H12N5O13P3 + TRNA(Arg) ⇌ AMP C10H12N5O7P + L-Arginyl-tRNA(Arg) + Diphosphate | cytosol | 6.1.1.19 | ABAYE3732 | -
Proline dehydrogenase | FAD + L-Proline → 1-Pyrroline-5-carboxylate + FADH2 + H+ | cytosol | 1.5.-.-, 1.5.99.8 | putA | -
1-pyrroline-5-carboxylate dehydrogenase | 1-Pyrroline-5-carboxylate + 2 H2O + NAD+ → L-Glutamate + H+ + NADH | cytosol | 1.2.1.88, 1.5.1.12 | putA | -
Prolyl-tRNA synthetase | ATP C10H12N5O13P3 + L-Proline + TRNA(Pro) → AMP C10H12N5O7P + Diphosphate + L-Prolyl-tRNA(Pro) | cytosol | 6.1.1.15 | ABAYE0663 | -
L-1-pyrroline-3-hydroxy-5-carboxylate dehydrogenase | L 1 Pyrroline 3 hydroxy 5 carboxylate C5H6NO3 + 2 H2O + NAD+ → L erythro 4 Hydroxyglutamate C5H8NO5 + H+ + NADH | cytosol | 1.2.1.88, 1.5.1, 1.5.1.12 | putA | -
L erythro 4 Hydroxyglutamate2 oxoglutarate aminotransferase | 2-Oxoglutarate + L erythro 4 Hydroxyglutamate C5H8NO5 → 4 Hydroxy 2 oxoglutarate C5H4O6 + L-Glutamate | cytosol | 2.6.1.23 | ABAYE0951 | -
P5CDEG | L erythro 4 Hydroxyglutamate C5H8NO5 + NAD+ ⇌ L 4 Hydroxyglutamate semialdehyde + NADH | cytosol | - | putA | -
PY5CCR | L 1 Pyrroline 3 hydroxy 5 carboxylate C5H6NO3 + NADH → Trans 4 Hydroxy L proline + NAD+ | cytosol | - | ABAYE2533 or ABAYE3151 | -
PY5CCR2 | L 1 Pyrroline 3 hydroxy 5 carboxylate C5H6NO3 + NADPH → Trans 4 Hydroxy L proline + NADP+ | cytosol | - | ABAYE2533 or ABAYE3151 | -
PY5CDHE | L 1 Pyrroline 3 hydroxy 5 carboxylate C5H6NO3 + 2 H2O + NADP+ → L erythro 4 Hydroxyglutamate C5H8NO5 + H+ + NADPH | cytosol | - | putA | -
CADH | Creatinine + H2O ⇌ Sarcosine + Urea CH4N2O | cytosol | - | p3ABAYE0029 | -
PROR | L-Proline ⇌ D-Proline | cytosol | - | ABAYE2385 | -

Subsystem: Arginine and proline metabolism